Organism: Saccharomyces cerevisiae
Category: Metabolite Pathway / Metabolic

## Summary
The biosynthesis of cardiolipin (CL) begins in the endoplasmic reticulum. Glycerone phosphate interacts with an NADPH resulting in the release of NADP and glycerol 3-phosphate. Glycerol 3-phosphate reacts with glycerol-3-phosphate O-acyltransferase resulting in the release of 1-acyl-sn-glycerol 3-phosphate (lysophosphatidic acid or LysoPA). The resulting compound reacts with an acyl-CoA via lysophosphatidate acyltransferase, resulting in the release of a phosphatidic acid (PA or 1,2-diacyl-sn-glycerol 3-phosphate). Phosphatidic acid is transported to the mitochondrial outer membrane. Once in, it gets transported into the mitochondrial inner membrane. The phosphatidic acid reacts with cytidine triphosphate through a phosphatidate cytidyltransferase resulting in the release of a CDP-diacylglycerol (CDP-DG). The resulting compound reacts with a glycerol 3-phosphate through a CDP-diacylglycerol-glycerol-3-phosphate 3-phosphatidyltransferase resulting in the release of cytidine monophosphate and phosphatidylglycerophosphate (PGP). PGP reacts with phosphatidylglycerophosphatase GEP4 resulting in the release of phosphatidylglycerol (PG). PG reacts with a CDP-DG through a cardiolipin synthase resulting in the release of CL and cytidine monophosphate. Cardiolipin remodelling begins with the removal of an acyl chain to form 1-monolysocardiolipin (1-MLCL) via the lipase Cld1p. This is followed by the enzyme Taz1p transferring an acyl chain from a phospholipid (e.g. phosphatidylcholine) to reform cardiolipin.

## Steps
1. Hydrogen Ion + Glycerone phosphate + NADPH => NADP + Glycerol 3-phosphate
2. (2E)-Hexadecenoyl-CoA + Glycerol 3-phosphate => Coenzyme A + 1-palmitoylglycerol 3-phosphate; catalyst: Glycerol-3-phosphate O-acyltransferase (GPT2, SCT1)
3. Palmityl-CoA + 1-palmitoylglycerol 3-phosphate => Coenzyme A + PA(14:0/14:1(9Z)); catalyst: oleoyl-CoA: lysophosphatidate acyltransferase (LOA1, ALE1, TGL4, SLC1, TGL5)
4. Transport: PA(14:0/14:1(9Z)) [Mitochondrial Outer Membrane] => PA(14:0/14:1(9Z)) [Inner Membrane]; transporter: Ups1/Mdm35p heterodimer (UPS1, MDM35)
5. Transport: PA(14:0/14:1(9Z)) [Endoplasmic Reticulum] => PA(14:0/14:1(9Z)) [Mitochondrial Outer Membrane]; transporter: ERMES COMPLEX (MMM1, MDM12, MDM10, MDM34)
6. PA(14:0/14:1(9Z)) + Cytidine triphosphate + Hydrogen Ion => CDP-DG(14:0/14:1(9Z)) + Pyrophosphate; catalyst: Phosphatidate cytidylyltransferase (CDS1, TAM41); EC 2.7.7.41
7. CDP-DG(14:0/14:1(9Z)) + Glycerol 3-phosphate => Cytidine monophosphate + PGP(16:0/16:0) + Hydrogen Ion; catalyst: CDP-diacylglycerol--glycerol-3-phosphate 3-phosphatidyltransferase (PGS1); EC 2.7.8.5
8. Water + PGP(16:0/16:0) => PG(16:0/16:0) + Phosphate; catalyst: Phosphatidylglycerophosphatase GEP4, mitochondrial (GEP4); EC 3.1.3.27
9. PG(16:0/16:0) + CDP-DG(14:1(9Z)/22:0) => Cytidine monophosphate + CL(14:0/14:1(9Z)/14:1(9Z)/22:0) + Hydrogen Ion; catalyst: Cardiolipin synthase (CMP-forming) (CRD1); EC 2.7.8.41
10. CL(14:0/14:1(9Z)/14:1(9Z)/22:0) => CL(14:0/14:1(9Z)/14:1(9Z)/22:0) (the change is not specified)
11. CL(14:0/14:1(9Z)/14:1(9Z)/22:0) => 1-MLCL(0:0/14:0/14:1(9Z)/14:1(9Z)); catalyst: lipase Cldp1 (CENPK1137D_3078)
12. 1-MLCL(0:0/14:0/14:1(9Z)/14:1(9Z)) => 2-MLCL(14:0/14:1(9Z)/14:1(9Z)/0:0)
13. 2-MLCL(14:0/14:1(9Z)/14:1(9Z)/0:0) => 2-MLCL(14:0/14:1(9Z)/14:1(9Z)/0:0) (the change is not specified)
14. 2-MLCL(14:0/14:1(9Z)/14:1(9Z)/0:0) => CL(14:0/14:1(9Z)/14:1(9Z)/22:0); catalyst: transacylase Taz1p (CENPK1137D_1833)

## Proteins
Glycerol-3-phosphate O-acyltransferase 2 (GPT2, P36148); Glycerol-3-phosphate O-acyltransferase 1 (SCT1, P32784); acyl-CoA:lyso-phospholipid acyltransferase (ALE1, Q08548); Probable 1-acyl-sn-glycerol-3-phosphate acyltransferase (SLC1, P33333); Lipase 4 (TGL4, P36165); Lysophosphatidic acid:oleoyl-CoA acyltransferase 1 (LOA1, Q06508); Lipase 5 (TGL5, Q12043); CDP-diacylglycerol--glycerol-3-phosphate 3-phosphatidyltransferase (PGS1, P25578); Phosphatidate cytidylyltransferase, mitochondrial (TAM41, P53230); Phosphatidylglycerophosphatase GEP4, mitochondrial (GEP4, P38812); Protein UPS1, mitochondrial (UPS1, Q05776); Mitochondrial distribution and morphology protein 34 (MDM34, P53083); Phosphatidate cytidylyltransferase (CDS1, P38221); Mitochondrial distribution and morphology protein 35 (MDM35, O60200); Maintenance of mitochondrial morphology protein 1 (MMM1, P41800); Mitochondrial distribution and morphology protein 10 (MDM10, P18409); Mitochondrial distribution and morphology protein 12 (MDM12, Q92328); Cardiolipin synthase (CMP-forming) (CRD1, Q07560); lipase Cldp1 (CENPK1137D_3078, N1P9W4); transacylase Taz1p (CENPK1137D_1833, N1NWI7)

## Metabolites
(2E)-Hexadecenoyl-CoA; 1-MLCL(0:0/14:0/14:1(9Z)/14:1(9Z)); 1-palmitoylglycerol 3-phosphate; 2-MLCL(14:0/14:1(9Z)/14:1(9Z)/0:0); CDP-DG(14:0/14:1(9Z)); CDP-DG(14:1(9Z)/22:0); CL(14:0/14:1(9Z)/14:1(9Z)/22:0); Coenzyme A; Cytidine monophosphate; Cytidine triphosphate; Glycerol 3-phosphate; Glycerone phosphate; Hydrogen Ion; NADP; NADPH; PA(14:0/14:1(9Z)); PG(16:0/16:0); PGP(16:0/16:0); Palmityl-CoA; Phosphate; Pyrophosphate; Water

## References
PMID 8196651, PMID 7961476, PMID 15210723, PMID 7476212, PMID 8789261, PMID 9169874, PMID 11544256, PMID 8196765, PMID 24374639, PMID 7608137, PMID 1332308, PMID 8972579, PMID 8203164

Pathway: Cardiolipin Biosynthesis CL(14:0/14:1(9Z)/14:1(9Z)/22:0) (SMP0007638, PW008496)